AGORA2 Escherichia coli KTE198: Inositol phosphate metabolism
Organism: Escherichia coli KTE198
11 reactions and 10 genes.

- H2O + 1-phosphatidyl-1D-myo-inositol 3,4-bisphosphate(5-) -> 1-phosphatidyl-1D-myo-inositol 3-phosphate(3-) + phosphate in the cytosol. 1-Phosphatidyl-1D-Myo-Inositol-3, 4-Bisphosphate 4-Phosphohydrolase (EC 3.1.3.66), encoded by A157_RS12090.
- ATP + 1D-myo-inositol 1,4,5-trisphosphate(6-) -> ADP + H+ + 1D-myo-inositol 1,3,4,5-tetrakisphosphate(8-) in the cytosol. Inositol-1, 4, 5-Trisphosphate 3-Kinase, encoded by WP_000570537.1 or A157_RS06545.
- H2O + 1D-myo-inositol 1,3,4,5-tetrakisphosphate(8-) -> 1D-myo-inositol 1,3,4-trisphosphate(6-) + phosphate in the cytosol. Inositol-1, 3, 4, 5-Trisphosphate 5-Phosphatase, encoded by WP_000589409.1.
- H2O + 1D-myo-inositol 1,4,5-trisphosphate(6-) -> (1R,2R,3R,4R,5R,6S)-2,3,5,6-tetrahydroxy-4-(phosphonatooxy)cyclohexyl phosphate + phosphate in the cytosol. Inositol-1, 4, 5-Trisphosphate 5-Phosphatase, encoded by WP_000589409.1.
- H2O + 1D-myo-inositol 1-phosphate(2-) -> myo-inositol + phosphate in the cytosol. Myo-Inositol 1-Phosphatase (EC 3.1.3.25), encoded by A157_RS21265.
- H2O + 1D-myo-Inositol 3,4-bisphosphate -> 1D-myo-inositol 3-phosphate(2-) + phosphate in the cytosol. Inositol-3, 4-Bisphosphate 4-Phosphatase (EC 3.1.3.66), encoded by A157_RS12090.
- H2O + 1D-myo-inositol 3-phosphate(2-) -> myo-inositol + phosphate in the cytosol. Myo-Inositol 3-Phosphatase (EC 3.1.3.25), encoded by A157_RS21265.
- H2O + 1D-myo-inositol 4-phosphate(2-) -> myo-inositol + phosphate in the cytosol. Myo-Inositol 4-Phosphatase (EC 3.1.3.25), encoded by A157_RS21265.
- H2O + myo-inositol hexakisphosphate(12-) <-> myo-inositol 1,3,4,5,6-pentakisphosphate(10-) + phosphate in the cytosol. myo-Inositol-hexakisphosphate 6-phosphohydrolase, encoded by A157_RS11275 or WP_001132955.1.
- H2O + 1-phosphatidyl-1D-myo-inositol 3,4,5-trisphosphate(7-) <-> phosphatidylinositol 4,5-bisphosphate + phosphate in the cytosol. Phosphatidylinositol-3,4,5-trisphosphate 3-phosphohydrolase, encoded by WP_000491522.1.
- ATP + 1-phosphatidyl-1D-myo-inositol 4-phosphate(3-) <-> ADP + H+ + phosphatidylinositol 4,5-bisphosphate in the cytosol. ATP:1-phosphatidyl-1D-myo-inositol-4-phosphate 5-phosphotransferase, encoded by WP_000818618.1 or WP_000193393.1.